Galactose metabolism in Bacteroides graminisolvens DSM 19988 JCM 15093
Subsystem of EMBL GEMs Bacteroides graminisolvens DSM 19988 JCM 15093, a genome-scale metabolic model of Bacteroides graminisolvens DSM 19988 JCM 15093. It holds 3 reactions and 1 gene.
The model file names no subsystems; reactions are grouped by the subsystem or pathway that their identifiers have in BiGG, VMH, KEGG or MetaCyc, so a group may be only a fragment of its pathway.

1. Galactose 1 phosphate uridylyltransferase, EC 2.7.7.64
   Alpha-D-Galactose 1-phosphate + H+ + UTP <-> Diphosphate + UDPgalactose  (cytosol)

2. Beta-glucuronidase (tryptophanyl)
   H2O + Tryptophanyl-beta-D-glucuronide -> D-Glucuronate + H+ + L-Tryptophan  (cytosol)
   Genes: WP_081698263.1

3. Glucuronosyltransferase (tryptophanyl)
   L-Tryptophan + UDP-D-glucuronate <-> UDP + Tryptophanyl-beta-D-glucuronide  (cytosol)